# Biosynthesis of secondary metabolites - Leclercia sp. J807 (part 2 of 3)
KEGG pathway lea01110
Organism: Leclercia sp. J807 (Prokaryotes > Bacteria > Enterobacteria > Leclercia)
Genes are placed on KEGG's reference pathway by orthology. The organism may not use every step.

## Leucine biosynthesis, 2-oxoisovalerate => 2-oxoisocaproate (module M00432, complete in this genome)
(3) (2R,3S)-3-Isopropylmalate => 4-Methyl-2-oxopentanoate. (2R,3S)-3-Isopropylmalate + NAD+ <=> (2S)-2-Isopropyl-3-oxosuccinate + NADH + H+ (R04426, EC 1.1.1.85). Catalysed by 3-isopropylmalate dehydrogenase: leuB (GNG26_03365). Then: 4-Methyl-2-oxopentanoate + CO2 <=> (2S)-2-Isopropyl-3-oxosuccinate (R01652). Non-enzymatic.

## dTDP-L-Rha biosynthesis, Glc-1P => dTDP-L-Rha (module M00793, complete in this genome)
(1) D-Glucose 1-phosphate <=> dTDP-glucose. dTTP + D-Glucose 1-phosphate <=> Diphosphate + dTDP-glucose (R02328, EC 2.7.7.24). Catalysed by glucose-1-phosphate thymidylyltransferase: rfbA (GNG26_02695), rfbA (GNG26_14720).
(2) dTDP-glucose <=> dTDP-4-oxo-6-deoxy-D-glucose. dTDP-glucose <=> dTDP-4-oxo-6-deoxy-D-glucose + H2O (R06513, EC 4.2.1.46). Catalysed by dTDP-glucose 4,6-dehydratase: rfbB (GNG26_02705), rfbB (GNG26_14730).
(3) dTDP-4-oxo-6-deoxy-D-glucose <=> dTDP-4-dehydro-beta-L-rhamnose (R06514, EC 5.1.3.13). Catalysed by dTDP-4-dehydrorhamnose 3,5-epimerase: rfbC (GNG26_02690).
(4) dTDP-4-dehydro-beta-L-rhamnose <=> dTDP-L-rhamnose. dTDP-L-rhamnose + NADP+ <=> dTDP-4-dehydro-beta-L-rhamnose + NADPH + H+ (R02777, EC 1.1.1.133). Catalysed by dTDP-4-dehydrorhamnose reductase: rfbD (GNG26_02700), rfbD (GNG26_14725).

## Zeaxanthin biosynthesis, lycopene => beta-carotene => zeaxanthin (module M01045, complete in this genome)
(1) Lycopene <=> gamma-Carotene (R05341, EC 5.5.1.19). Catalysed by lycopene beta-cyclase: crtY (GNG26_06945).
(2) gamma-Carotene <=> beta-Carotene (R03824, EC 5.5.1.19). Catalysed by lycopene beta-cyclase: crtY.
(3) beta-Carotene <=> beta-Cryptoxanthin. beta-Carotene + 2 Reduced ferredoxin + H+ + Oxygen <=> beta-Cryptoxanthin + 2 Oxidized ferredoxin + H2O (R07558, EC 1.14.15.24). Catalysed by beta-carotene 3-hydroxylase: GNG26_06960.
(4) beta-Cryptoxanthin <=> Zeaxanthin. beta-Cryptoxanthin + 2 Reduced ferredoxin + H+ + Oxygen <=> Zeaxanthin + 2 Oxidized ferredoxin + H2O (R07559, EC 1.14.15.24). Catalysed by beta-carotene 3-hydroxylase: GNG26_06960.

## Phenylalanine biosynthesis, chorismate => phenylpyruvate => phenylalanine (module M00024, complete in this genome)
(1) Chorismate <=> Prephenate (R01715, EC 5.4.99.5). Catalysed by chorismate mutase / prephenate dehydratase: pheA (GNG26_16880); chorismate mutase / prephenate dehydrogenase: tyrA (GNG26_16890).
(2) Prephenate <=> Phenylpyruvate. Prephenate <=> Phenylpyruvate + H2O + CO2 (R01373, EC 4.2.1.51). Catalysed by chorismate mutase / prephenate dehydratase: pheA.
(3) Phenylpyruvate <=> L-Phenylalanine. L-Phenylalanine + 2-Oxoglutarate <=> Phenylpyruvate + L-Glutamate (R00694, EC 2.6.1.1, 2.6.1.57, 2.6.1.9). Catalysed by aspartate aminotransferase: GNG26_07455; histidinol-phosphate aminotransferase: hisC; aromatic-amino-acid transaminase: GNG26_01265.

## C10-C20 isoprenoid biosynthesis, bacteria (module M00364, complete in this genome)
(1) Dimethylallyl diphosphate + Isopentenyl diphosphate <=> Geranyl diphosphate. Dimethylallyl diphosphate + Isopentenyl diphosphate <=> Diphosphate + Geranyl diphosphate (R01658, EC 2.5.1.1). Catalysed by farnesyl diphosphate synthase: ispA (GNG26_04665); geranylgeranyl diphosphate synthase, type II: GNG26_06935.
(2) Geranyl diphosphate + Isopentenyl diphosphate <=> trans,trans-Farnesyl diphosphate. Geranyl diphosphate + Isopentenyl diphosphate <=> Diphosphate + trans,trans-Farnesyl diphosphate (R02003, EC 2.5.1.10). Catalysed by farnesyl diphosphate synthase: ispA; geranylgeranyl diphosphate synthase, type II: GNG26_06935.
(3) trans,trans-Farnesyl diphosphate + Isopentenyl diphosphate <=> Geranylgeranyl diphosphate. trans,trans-Farnesyl diphosphate + Isopentenyl diphosphate <=> Diphosphate + Geranylgeranyl diphosphate (R02061, EC 2.5.1.29). Catalysed by geranylgeranyl diphosphate synthase, type II: GNG26_06935.

## Cysteine biosynthesis, serine => cysteine (module M00021, complete in this genome)
(1) L-Serine <=> O-Acetyl-L-serine. L-Serine + Acetyl-CoA <=> O-Acetyl-L-serine + CoA (R00586, EC 2.3.1.30). Catalysed by serine O-acetyltransferase: cysE (GNG26_00610).
(2) O-Acetyl-L-serine + Hydrogen sulfide <=> L-Cysteine. O-Acetyl-L-serine + Hydrogen sulfide <=> L-Cysteine + Acetate (R00897, EC 2.5.1.47). Catalysed by cysteine synthase: GNG26_04800, cysK (GNG26_16140).

## Riboflavin biosynthesis, plants and bacteria, GTP => riboflavin/FMN/FAD (module M00125, partly present)
(1) GTP <=> 2,5-Diamino-6-(5-phospho-D-ribosylamino)pyrimidin-4(3H)-one. Reaction R00425. No gene is listed for this step.
(2) 2,5-Diamino-6-(5-phospho-D-ribosylamino)pyrimidin-4(3H)-one <=> 5-Amino-6-(5'-phosphoribosylamino)uracil. 2,5-Diamino-6-(5-phospho-D-ribosylamino)pyrimidin-4(3H)-one + H2O <=> 5-Amino-6-(5'-phosphoribosylamino)uracil + Ammonia (R03459, EC 3.5.4.26). Catalysed by diaminohydroxyphosphoribosylaminopyrimidine deaminase / 5-amino-6-(5-phosphoribosylamino)uracil reductase: ribD (GNG26_04635).
(3) 5-Amino-6-(5'-phosphoribosylamino)uracil <=> 5-Amino-6-(5'-phospho-D-ribitylamino)uracil. 5-Amino-6-(5'-phospho-D-ribitylamino)uracil + NADP+ <=> 5-Amino-6-(5'-phosphoribosylamino)uracil + NADPH + H+ (R03458, EC 1.1.1.193). Catalysed by diaminohydroxyphosphoribosylaminopyrimidine deaminase / 5-amino-6-(5-phosphoribosylamino)uracil reductase: ribD.
(4) 5-Amino-6-(5'-phospho-D-ribitylamino)uracil <=> 5-Amino-6-(1-D-ribitylamino)uracil. 5-Amino-6-(5'-phospho-D-ribitylamino)uracil + H2O <=> 5-Amino-6-(1-D-ribitylamino)uracil + Orthophosphate (R07280, EC 3.1.3.104). Catalysed by FMN hydrolase / 5-amino-6-(5-phospho-D-ribitylamino)uracil phosphatase: GNG26_06915; FMN hydrolase / 5-amino-6-(5-phospho-D-ribitylamino)uracil phosphatase: yigB (GNG26_21255).
(5) New starting compound: D-Ribulose 5-phosphate <=> L-3,4-Dihydroxybutan-2-one 4-phosphate. D-Ribulose 5-phosphate <=> L-3,4-Dihydroxybutan-2-one 4-phosphate + Formate (R07281, EC 4.1.99.12). Catalysed by 3,4-dihydroxy 2-butanone 4-phosphate synthase: ribB (GNG26_18870).
(6) 5-Amino-6-(1-D-ribitylamino)uracil + L-3,4-Dihydroxybutan-2-one 4-phosphate <=> 6,7-Dimethyl-8-(D-ribityl)lumazine. 5-Amino-6-(1-D-ribitylamino)uracil + L-3,4-Dihydroxybutan-2-one 4-phosphate <=> 6,7-Dimethyl-8-(D-ribityl)lumazine + 2 H2O + Orthophosphate (R04457, EC 2.5.1.78). Catalysed by 6,7-dimethyl-8-ribityllumazine synthase: ribE (GNG26_04640).
(7) 6,7-Dimethyl-8-(D-ribityl)lumazine <=> Riboflavin. 2 6,7-Dimethyl-8-(D-ribityl)lumazine <=> Riboflavin + 5-Amino-6-(1-D-ribitylamino)uracil (R00066, EC 2.5.1.9). Catalysed by riboflavin synthase: GNG26_09570.
(8) Riboflavin <=> FMN. ATP + Riboflavin <=> ADP + FMN (R00549, EC 2.7.1.26). Catalysed by riboflavin kinase / FMN adenylyltransferase: ribF (GNG26_03170).
(9) FMN <=> FAD. ATP + FMN <=> Diphosphate + FAD (R00161, EC 2.7.7.2). Catalysed by riboflavin kinase / FMN adenylyltransferase: ribF.

## Lysine biosynthesis, DAP aminotransferase pathway, aspartate => lysine (module M00527, partly present)
(1) L-Aspartate <=> 4-Phospho-L-aspartate. Reaction R00480 (lysC, thrA, metL), as in step 1 of module M00018.
(2) 4-Phospho-L-aspartate <=> L-Aspartate 4-semialdehyde. Reaction R02291 (asd), as in step 2 of module M00018.
(3) L-Aspartate 4-semialdehyde <=> (2S,4S)-4-Hydroxy-2,3,4,5-tetrahydrodipicolinate. L-Aspartate 4-semialdehyde + Pyruvate <=> (2S,4S)-4-Hydroxy-2,3,4,5-tetrahydrodipicolinate + H2O (R10147, EC 4.3.3.7). Catalysed by 4-hydroxy-tetrahydrodipicolinate synthase: GNG26_10860, GNG26_12100, dapA (GNG26_16305).
(4) (2S,4S)-4-Hydroxy-2,3,4,5-tetrahydrodipicolinate <=> 2,3,4,5-Tetrahydrodipicolinate. 2,3,4,5-Tetrahydrodipicolinate + NAD+ + H2O <=> (2S,4S)-4-Hydroxy-2,3,4,5-tetrahydrodipicolinate + NADH + H+ (R04198, EC 1.17.1.8). Catalysed by 4-hydroxy-tetrahydrodipicolinate reductase: dapB (GNG26_03205). Alternatively: 2,3,4,5-Tetrahydrodipicolinate + NADP+ + H2O <=> (2S,4S)-4-Hydroxy-2,3,4,5-tetrahydrodipicolinate + NADPH + H+ (R04199, EC 1.17.1.8). Catalysed by 4-hydroxy-tetrahydrodipicolinate reductase: dapB.
(5) 2,3,4,5-Tetrahydrodipicolinate <=> LL-2,6-Diaminoheptanedioate. Reaction R07613. No gene is listed for this step.
(6) LL-2,6-Diaminoheptanedioate <=> meso-2,6-Diaminoheptanedioate (R02735, EC 5.1.1.7). Catalysed by diaminopimelate epimerase: dapF (GNG26_21270).
(7) meso-2,6-Diaminoheptanedioate <=> L-Lysine. meso-2,6-Diaminoheptanedioate <=> L-Lysine + CO2 (R00451, EC 4.1.1.20). Catalysed by diaminopimelate decarboxylase: lysA (GNG26_18005).

## Ornithine-ammonia cycle (module M00978, partly present)
(1) Ammonia <=> L-Glutamine. ATP + L-Glutamate + Ammonia <=> ADP + Orthophosphate + L-Glutamine (R00253, EC 6.3.1.2). Catalysed by glutamine synthetase: GNG26_22135.
(2) L-Glutamine <=> Carbamoyl phosphate. 2 ATP + L-Glutamine + HCO3- + H2O <=> 2 ADP + Orthophosphate + L-Glutamate + Carbamoyl phosphate (R00575, EC 6.3.5.5). Catalysed by carbamoyl-phosphate synthase large subunit: carB (GNG26_03220); carbamoyl-phosphate synthase small subunit: carA (GNG26_03215).
(3) Carbamoyl phosphate <=> L-Citrulline. Carbamoyl phosphate + L-Ornithine <=> Orthophosphate + L-Citrulline (R01398, EC 2.1.3.3). Catalysed by ornithine carbamoyltransferase: argF (GNG26_02280).
(4) L-Citrulline <=> N-(L-Arginino)succinate. ATP + L-Citrulline + L-Aspartate <=> AMP + Diphosphate + N-(L-Arginino)succinate (R01954, EC 6.3.4.5). Catalysed by argininosuccinate synthase: argG (GNG26_19385).
(5) N-(L-Arginino)succinate <=> L-Arginine. N-(L-Arginino)succinate <=> Fumarate + L-Arginine (R01086, EC 4.3.2.1). Catalysed by argininosuccinate lyase: argH (GNG26_21545).
(6) L-Arginine <=> CO2 + Ammonia. Reaction R13308. No gene is listed for this step.

## Lutein biosynthesis, plants, lycopene => lutein (module M01040, partly present)
(1) Lycopene <=> delta-Carotene. Reaction R06963. No gene is listed for this step.
(2) delta-Carotene <=> alpha-Carotene (R06962, EC 5.5.1.19). Catalysed by lycopene beta-cyclase: crtY.
(3) alpha-Carotene <=> Zeinoxanthin. alpha-Carotene + 2 Reduced ferredoxin + H+ + Oxygen <=> Zeinoxanthin + 2 Oxidized ferredoxin + H2O (R07530, EC 1.14.15.24). Catalysed by beta-carotene 3-hydroxylase: GNG26_06960.
(4) Zeinoxanthin <=> Lutein. Reaction R07531. No gene is listed for this step.

## Further reactions
  3-Oxo-OPC8-CoA <=> OPC6-CoA. OPC6-CoA + Acetyl-CoA <=> CoA + 3-Oxo-OPC8-CoA (R07891, EC 2.3.1.16). Catalysed by acetyl-CoA acyltransferase: fadI (GNG26_15880), fadA (GNG26_21120).
  3-Oxo-OPC6-CoA <=> OPC4-CoA. OPC4-CoA + Acetyl-CoA <=> CoA + 3-Oxo-OPC6-CoA (R07895, EC 2.3.1.16). Catalysed by acetyl-CoA acyltransferase: fadI, fadA.
  3-Oxo-OPC4-CoA <=> (+)-7-Isojasmonic acid CoA. (+)-7-Isojasmonic acid CoA + Acetyl-CoA <=> CoA + 3-Oxo-OPC4-CoA (R07899, EC 2.3.1.16). Catalysed by acetyl-CoA acyltransferase: fadI, fadA.
  Acetyl-CoA <=> Acetoacetyl-CoA. 2 Acetyl-CoA <=> CoA + Acetoacetyl-CoA (R00238, EC 2.3.1.16, 2.3.1.9). Catalysed by acetyl-CoA C-acetyltransferase: GNG26_18075; acetyl-CoA acyltransferase: fadI, fadA.
  trans-Anhydromevalonate 5-phosphate <=> Isopentenyl phosphate. trans-Anhydromevalonate 5-phosphate <=> Isopentenyl phosphate + CO2 (R12895, EC 4.1.1.126). Catalysed by flavin prenyltransferase: GNG26_15765, GNG26_17600.
  2-Phosphoglycolate <=> Glycolate. 2-Phosphoglycolate + H2O <=> Glycolate + Orthophosphate (R01334, EC 3.1.3.18). Catalysed by phosphoglycolate phosphatase: GNG26_20365.
  Hydrogen peroxide <=> Oxygen. 2 Hydrogen peroxide <=> Oxygen + 2 H2O (R00009, EC 1.11.1.6). Catalysed by catalase: katE (GNG26_09145), GNG26_15535.
  Glyoxylate + L-Glutamate <=> 2-Oxoglutarate + Glycine. Glycine + 2-Oxoglutarate <=> Glyoxylate + L-Glutamate (R00372, EC 2.6.1.-). Catalysed by 2-aminoadipate transaminase: GNG26_11090.
  Glycine <=> L-Serine. 5,10-Methylenetetrahydrofolate + Glycine + H2O <=> Tetrahydrofolate + L-Serine (R00945, EC 2.1.2.1). Catalysed by glycine hydroxymethyltransferase: GNG26_16640.
  Hydroxypyruvate <=> D-Glycerate. D-Glycerate + NAD+ <=> Hydroxypyruvate + NADH + H+ (R01388, EC 1.1.1.81). Catalysed by glyoxylate/hydroxypyruvate/2-ketogluconate reductase: ghrB (GNG26_00810); glyoxylate/hydroxypyruvate reductase: ghrA (GNG26_08040).
  Hydroxypyruvate <=> D-Glycerate. D-Glycerate + NADP+ <=> Hydroxypyruvate + NADPH + H+ (R01392, EC 1.1.1.79, 1.1.1.81). Catalysed by glyoxylate/hydroxypyruvate/2-ketogluconate reductase: ghrB; glyoxylate/hydroxypyruvate reductase: ghrA.
  Glycine <=> Ammonia. Glycine + Tetrahydrofolate + NAD+ <=> 5,10-Methylenetetrahydrofolate + Ammonia + CO2 + NADH + H+ (R01221, EC 1.4.1.27). Catalysed by glycine cleavage system P protein (glycine dehydrogenase): gcvP (GNG26_18195); dihydrolipoyl dehydrogenase: lpdA (GNG26_03575); glycine cleavage system T protein (aminomethyltransferase): gcvT (GNG26_18205); glycine cleavage system H protein: gcvH (GNG26_18200).
  3,4-Dihydroxy-L-phenylalanine <=> 4,5-seco-Dopa. 3,4-Dihydroxy-L-phenylalanine + Oxygen <=> 4,5-seco-Dopa (R08836, EC 1.13.11.-). Catalysed by 4,5-DOPA dioxygenase extradiol: ygiD (GNG26_18860).
  D-Fructose 6-phosphate <=> D-Mannose 6-phosphate. D-Mannose 6-phosphate <=> D-Fructose 6-phosphate (R00772, EC 5.3.1.8). Catalysed by mannose-6-phosphate isomerase: manA (GNG26_10230).
  D-Mannose 6-phosphate <=> D-Mannose 1-phosphate (R01818, EC 5.4.2.8). Catalysed by phosphomannomutase: cpsG (GNG26_14765).
  D-Mannose 1-phosphate <=> GDP-mannose. GTP + D-Mannose 1-phosphate <=> Diphosphate + GDP-mannose (R00885, EC 2.7.7.13). Catalysed by mannose-1-phosphate guanylyltransferase: cpsB (GNG26_14770).
  Anthraniloyl-CoA <=> 2-Methylquinolin-4-ol. Anthraniloyl-CoA + 2 Malonyl-CoA <=> 2-Methylquinolin-4-ol + 3 CO2 + 3 CoA (R12049, EC 2.3.1.-). Catalysed by acyl carrier protein: acpP (GNG26_08340), GNG26_18610, GNG26_20950.
  Indoleglycerol phosphate <=> Indole. Indoleglycerol phosphate <=> Indole + D-Glyceraldehyde 3-phosphate (R02340, EC 4.2.1.20). Catalysed by tryptophan synthase alpha chain: trpA; tryptophan synthase beta chain: trpB.
  L-Methionine <=> S-Adenosyl-L-methionine. Orthophosphate + Diphosphate + S-Adenosyl-L-methionine <=> ATP + L-Methionine + H2O (R00177, EC 2.5.1.6). Catalysed by S-adenosylmethionine synthetase: metK (GNG26_18410).
  Canthaxanthin <=> Phoenicoxanthin. Canthaxanthin + 2 Reduced ferredoxin + H+ + Oxygen <=> Phoenicoxanthin + 2 Oxidized ferredoxin + H2O (R07568, EC 1.14.15.24). Catalysed by beta-carotene 3-hydroxylase: GNG26_06960.
  Phoenicoxanthin <=> Astaxanthin. Phoenicoxanthin + 2 Reduced ferredoxin + H+ + Oxygen <=> Astaxanthin + 2 Oxidized ferredoxin + H2O (R07572, EC 1.14.15.24). Catalysed by beta-carotene 3-hydroxylase: GNG26_06960.
  Prephenate <=> L-Arogenate. Oxaloacetate + L-Arogenate <=> L-Aspartate + Prephenate (R01731, EC 2.6.1.57). Catalysed by aromatic-amino-acid transaminase: GNG26_01265.
  L-Arogenate <=> L-Phenylalanine. L-Arogenate <=> L-Phenylalanine + H2O + CO2 (R00691, EC 4.2.1.51). Catalysed by chorismate mutase / prephenate dehydratase: pheA.
  L-Lysine <=> Cadaverine. L-Lysine <=> Cadaverine + CO2 (R00462, EC 4.1.1.18). Catalysed by lysine decarboxylase: ldcC (GNG26_03880).
  L-Glutamate + L-Cysteine => gamma-L-Glutamyl-L-cysteine. ATP + L-Glutamate + L-Cysteine <=> ADP + Orthophosphate + gamma-L-Glutamyl-L-cysteine (R00894, EC 6.3.2.2). Catalysed by glutamate---cysteine ligase: gshA (GNG26_17405).
  trans,trans-Farnesyl diphosphate <=> di-trans,poly-cis-Undecaprenyl diphosphate. trans,trans-Farnesyl diphosphate + 8 Isopentenyl diphosphate <=> di-trans,poly-cis-Undecaprenyl diphosphate + 8 Diphosphate (R06447, EC 2.5.1.31). Catalysed by undecaprenyl diphosphate synthase: ispU (GNG26_03820).
  trans,trans-Farnesyl diphosphate <=> all-trans-Octaprenyl diphosphate. trans,trans-Farnesyl diphosphate + 5 Isopentenyl diphosphate <=> all-trans-Octaprenyl diphosphate + 5 Diphosphate (R09248, EC 2.5.1.90). Catalysed by octaprenyl-diphosphate synthase: ispB (GNG26_19465).
  Acyl-carrier protein + Malonyl-CoA <=> Malonyl-[acyl-carrier protein]. Malonyl-CoA + Acyl-carrier protein <=> CoA + Malonyl-[acyl-carrier protein] (R01626, EC 2.3.1.39). Catalysed by [acyl-carrier-protein] S-malonyltransferase: fabD (GNG26_08330), GNG26_18560.
  Acetyl-CoA <=> Malonyl-CoA. ATP + Acetyl-CoA + HCO3- <=> ADP + Orthophosphate + Malonyl-CoA (R00742, EC 6.4.1.2). Catalysed by acetyl-CoA carboxylase, biotin carboxylase subunit: accC (GNG26_19800); acetyl-CoA carboxylase carboxyl transferase subunit alpha: accA (GNG26_03875); acetyl-CoA carboxylase carboxyl transferase subunit beta: accD (GNG26_15790); acetyl-CoA carboxylase biotin carboxyl carrier protein: accB (GNG26_19795).
  Acetaldehyde <=> Acetate. Acetaldehyde + NAD+ + H2O <=> Acetate + NADH + H+ (R00710, EC 1.2.1.3). Catalysed by aldehyde dehydrogenase (NAD+): GNG26_02560.
  Acetate <=> Acetyl-CoA. ATP + Acetate + CoA <=> AMP + Diphosphate + Acetyl-CoA (R00235, EC 6.2.1.1). Catalysed by acetyl-CoA synthetase: acs (GNG26_01370).
  Propanoyl-CoA + Acetyl-CoA <=> 2-Methylacetoacetyl-CoA. Propanoyl-CoA + Acetyl-CoA <=> CoA + 2-Methylacetoacetyl-CoA (R00927, EC 2.3.1.16). Catalysed by acetyl-CoA acyltransferase: fadI, fadA.
  cis-beta-D-Glucosyl-2-hydroxycinnamate <=> cis-2-Hydroxycinnamate. cis-beta-D-Glucosyl-2-hydroxycinnamate + H2O <=> cis-2-Hydroxycinnamate + D-Glucose (R04998, EC 3.2.1.21). Catalysed by beta-glucosidase: bglX (GNG26_15090).
  Acetaldehyde <=> Acetate. Acetaldehyde + NADP+ + H2O <=> Acetate + NADPH + H+ (R00711, EC 1.2.1.-). Catalysed by aldehyde dehydrogenase: GNG26_00685.
  Malonyl-CoA <=> Dodecanoyl-[acyl-carrier protein]. Malonyl-CoA + Acetyl-CoA <=> Dodecanoyl-[acyl-carrier protein] (R11671). Catalysed by 3-oxoacyl-[acyl-carrier protein] reductase: GNG26_05780, fabG (GNG26_08335), GNG26_13300, GNG26_16395, GNG26_18620, GNG26_20945; enoyl-[acyl-carrier protein] reductase I: fabI (GNG26_12715); [acyl-carrier-protein] S-malonyltransferase: fabD, GNG26_18560.
  L-Aspartate <=> Oxaloacetate. L-Aspartate + 2-Oxoglutarate <=> Oxaloacetate + L-Glutamate (R00355, EC 2.6.1.1). Catalysed by aspartate aminotransferase: GNG26_07455.
  Oxaloacetate <=> Phosphoenolpyruvate. ATP + Oxaloacetate <=> ADP + Phosphoenolpyruvate + CO2 (R00341, EC 4.1.1.49). Catalysed by phosphoenolpyruvate carboxykinase (ATP): pckA (GNG26_20450).
  Pyruvate <=> Phosphoenolpyruvate. ATP + Pyruvate + H2O <=> AMP + Phosphoenolpyruvate + Orthophosphate (R00199, EC 2.7.9.2). Catalysed by pyruvate, water dikinase: ppsA (GNG26_09300).
  Pyruvate <=> Phosphoenolpyruvate. ATP + Pyruvate <=> ADP + Phosphoenolpyruvate (R00200, EC 2.7.1.40). Catalysed by pyruvate kinase: pykF (GNG26_09420), pyk (GNG26_13730).
  Pyruvate <=> Acetyl-CoA. Pyruvate + CoA + NAD+ <=> Acetyl-CoA + CO2 + NADH + H+ (R00209, EC 1.2.1.104). Catalysed by pyruvate dehydrogenase E1 component: aceE (GNG26_03565); dihydrolipoyl dehydrogenase: lpdA; pyruvate dehydrogenase E2 component (dihydrolipoyllysine-residue acetyltransferase): aceF (GNG26_03570).
  Pyruvate <=> Acetyl-CoA. 2 Reduced ferredoxin + Acetyl-CoA + CO2 + 2 H+ <=> 2 Oxidized ferredoxin + Pyruvate + CoA (R01196, EC 1.2.7.1). Catalysed by pyruvate-ferredoxin/flavodoxin oxidoreductase: nifJ (GNG26_12385).
  4-Coumarate <=> 4-Hydroxystyrene. 4-Coumarate <=> 4-Hydroxystyrene + CO2 (R02952, EC 4.1.1.102). Catalysed by flavin prenyltransferase: GNG26_15765, GNG26_17600.
  Sinapyl alcohol <=> Syringyl lignin (R03919, EC 1.11.1.21). Catalysed by catalase-peroxidase: katG (GNG26_21585).
  Dopamine <=> 3,4-Dihydroxyphenylacetaldehyde. Dopamine + H2O + Oxygen <=> 3,4-Dihydroxyphenylacetaldehyde + Ammonia + Hydrogen peroxide (R04300, EC 1.4.3.21). Catalysed by primary-amine oxidase: tynA (GNG26_12330).
  L-Tyrosine <=> 3-(4-Hydroxyphenyl)pyruvate. L-Tyrosine + 2-Oxoglutarate <=> 3-(4-Hydroxyphenyl)pyruvate + L-Glutamate (R00734, EC 2.6.1.1, 2.6.1.57, 2.6.1.9). Catalysed by aspartate aminotransferase: GNG26_07455; histidinol-phosphate aminotransferase: hisC; aromatic-amino-acid transaminase: GNG26_01265.
  Coniferyl alcohol <=> Guaiacyl lignin (R02596, EC 1.11.1.21). Catalysed by catalase-peroxidase: katG.
  4-Coumaryl alcohol <=> p-Hydroxyphenyl lignin (R04007, EC 1.11.1.21). Catalysed by catalase-peroxidase: katG.
  all-trans-Neurosporene <=> beta-Zeacarotene (R04801, EC 5.5.1.19). Catalysed by lycopene beta-cyclase: crtY.
  Dimethylallyl diphosphate <=> tRNA containing 6-isopentenyladenosine. Dimethylallyl diphosphate + tRNA adenine <=> Diphosphate + tRNA containing 6-isopentenyladenosine (R01122, EC 2.5.1.75). Catalysed by tRNA dimethylallyltransferase: miaA (GNG26_01825).
  Dimethylallyl diphosphate <=> 1-Hydroxy-2-methyl-2-butenyl 4-diphosphate. Dimethylallyl diphosphate + 2 Oxidized ferredoxin + H2O <=> 1-Hydroxy-2-methyl-2-butenyl 4-diphosphate + 2 Reduced ferredoxin + 2 H+ (R08210, EC 1.17.7.4). Catalysed by 4-hydroxy-3-methylbut-2-en-1-yl diphosphate reductase: ispH.
  Menaquinone <=> Menaquinol. Menaquinone + H+ + NADH <=> Menaquinol + NAD+ (R02964, EC 1.6.5.2). Catalysed by NAD(P)H dehydrogenase (quinone): GNG26_11275; NAD(P)H dehydrogenase (quinone): wrbA (GNG26_07885); NAD(P)H dehydrogenase (quinone): GNG26_02005.
  Isochorismate <=> (2S,3S)-2,3-Dihydro-2,3-dihydroxybenzoate. Isochorismate + H2O <=> (2S,3S)-2,3-Dihydro-2,3-dihydroxybenzoate + Pyruvate (R03037, EC 3.3.2.1). Catalysed by bifunctional isochorismate lyase / aryl carrier protein: GNG26_05735.
  (2S,3S)-2,3-Dihydro-2,3-dihydroxybenzoate <=> 2,3-Dihydroxybenzoate. (2S,3S)-2,3-Dihydro-2,3-dihydroxybenzoate + NAD+ <=> 2,3-Dihydroxybenzoate + NADH + H+ (R01505, EC 1.3.1.28). Catalysed by 2,3-dihydro-2,3-dihydroxybenzoate dehydrogenase: dhbA (GNG26_05740).
  2,3-Dihydroxybenzoate <=> Enterochelin. 6 ATP + 3 2,3-Dihydroxybenzoate + 3 L-Serine <=> Enterochelin + 6 AMP + 6 Diphosphate (R07644, EC 6.3.2.14). Catalysed by bifunctional isochorismate lyase / aryl carrier protein: GNG26_05735; enterobactin synthetase component D / holo-[acyl-carrier protein] synthase: entD (GNG26_05375); 2,3-dihydroxybenzoate---[aryl-carrier protein] ligase: entE (GNG26_05730); L-serine---[L-seryl-carrier protein] ligase: entF (GNG26_05695).
  Phylloquinol <=> Phylloquinone. Phylloquinone + NADH + H+ <=> Phylloquinol + NAD+ (R03816, EC 1.6.5.2). Catalysed by NAD(P)H dehydrogenase (quinone): GNG26_11275; NAD(P)H dehydrogenase (quinone): wrbA; NAD(P)H dehydrogenase (quinone): GNG26_02005.
  L-Valine <=> 3-Methyl-2-oxobutanoic acid. L-Valine + Pyruvate <=> 3-Methyl-2-oxobutanoic acid + L-Alanine (R01215, EC 2.6.1.66). Catalysed by valine--pyruvate aminotransferase: avtA (GNG26_00720); alanine-synthesizing transaminase: GNG26_15665.
  2-Oxoglutarate <=> Succinyl-CoA. 2-Oxoglutarate + CoA + NAD+ <=> Succinyl-CoA + CO2 + NADH + H+ (R08549, EC 1.2.1.105). Catalysed by 2-oxoglutarate dehydrogenase E1 component: sucA (GNG26_06255); dihydrolipoyl dehydrogenase: lpdA; 2-oxoglutarate dehydrogenase E2 component (dihydrolipoamide succinyltransferase): odhB (GNG26_06260).
  L-Glutamate <=> 2-Oxoglutarate. 2 L-Glutamate + NADP+ <=> L-Glutamine + 2-Oxoglutarate + NADPH + H+ (R00114, EC 1.4.1.13). Catalysed by glutamate synthase (NADPH) large chain: gltB (GNG26_19635); glutamate synthase (NADPH) small chain: GNG26_19640.
  L-Glutamate <=> L-Glutamyl 5-phosphate. ATP + L-Glutamate <=> ADP + L-Glutamyl 5-phosphate (R00239, EC 2.7.2.11). Catalysed by glutamate 5-kinase: proB (GNG26_04140).
  L-Glutamate <=> N-Acetyl-L-glutamate. Acetyl-CoA + L-Glutamate <=> CoA + N-Acetyl-L-glutamate (R00259, EC 2.3.1.1). Catalysed by amino-acid N-acetyltransferase: GNG26_17885.
  N-Acetyl-L-glutamate <=> N-Acetyl-L-glutamate 5-phosphate. ATP + N-Acetyl-L-glutamate <=> ADP + N-Acetyl-L-glutamate 5-phosphate (R02649, EC 2.7.2.8). Catalysed by acetylglutamate kinase: argB (GNG26_21550).
  L-Glutamate + L-Aspartate 4-semialdehyde <=> 2-Oxoglutarate + L-2,4-Diaminobutanoate (R06977, EC 2.6.1.76). Catalysed by diaminobutyrate-2-oxoglutarate transaminase: GNG26_14990.
  Links L-2,4-Diaminobutanoate and 1,3-Diaminopropane. L-2,4-Diaminobutanoate <=> 1,3-Diaminopropane + CO2 (R07650, EC 4.1.1.86). Catalysed by L-2,4-diaminobutyrate decarboxylase: GNG26_14995.
  Uroporphyrinogen I <=> Coproporphyrinogen I. Uroporphyrinogen I <=> Coproporphyrinogen I + 4 CO2 (R04972, EC 4.1.1.37). Catalysed by uroporphyrinogen decarboxylase: hemE.
  Heme <=> Heme O. Heme + H2O + trans,trans-Farnesyl diphosphate <=> Heme O + Diphosphate (R07411, EC 2.5.1.141). Catalysed by heme o synthase: cyoE (GNG26_04705).
  3-Phospho-D-glycerate <=> 3-Phospho-D-glyceroyl phosphate. ATP + 3-Phospho-D-glycerate <=> ADP + 3-Phospho-D-glyceroyl phosphate (R01512, EC 2.7.2.3). Catalysed by phosphoglycerate kinase: GNG26_18280.
  3-Phospho-D-glycerate <=> 3-Phosphonooxypyruvate. 3-Phospho-D-glycerate + NAD+ <=> 3-Phosphonooxypyruvate + NADH + H+ (R01513, EC 1.1.1.95). Catalysed by D-3-phosphoglycerate dehydrogenase / 2-oxoglutarate reductase: serA (GNG26_18245).
  L-Serine <=> Pyruvate. L-Serine <=> Pyruvate + Ammonia (R00220, EC 4.3.1.17, 4.3.1.19). Catalysed by L-serine dehydratase: sdaA (GNG26_13515), GNG26_17815; threonine dehydratase: ilvA (GNG26_21435).
  L-Serine <=> O-Phospho-L-serine. O-Phospho-L-serine + H2O <=> L-Serine + Orthophosphate (R00582, EC 3.1.3.3). Catalysed by phosphoserine phosphatase: GNG26_03005.
  O-Phospho-L-serine <=> 3-Phosphonooxypyruvate. O-Phospho-L-serine + 2-Oxoglutarate <=> 3-Phosphonooxypyruvate + L-Glutamate (R04173, EC 2.6.1.52). Catalysed by phosphoserine aminotransferase: serC (GNG26_07355).
  L-Cystathionine <=> L-Homocysteine. L-Cystathionine + H2O <=> L-Homocysteine + Ammonia + Pyruvate (R01286, EC 4.4.1.13). Catalysed by cysteine-S-conjugate beta-lyase: metC (GNG26_18720); cysteine-S-conjugate beta-lyase: GNG26_09785.
  L-Homocysteine <=> L-Methionine. 5-Methyltetrahydrofolate + L-Homocysteine <=> Tetrahydrofolate + L-Methionine (R00946, EC 2.1.1.13). Catalysed by 5-methyltetrahydrofolate--homocysteine methyltransferase: metH (GNG26_01095).
  2-(2'-Methylthio)ethylmalic acid <=> 3-(2'-Methylthio)ethylmalic acid (R08620, EC 4.2.1.170). Catalysed by 3-isopropylmalate/(R)-2-methylmalate dehydratase large subunit: leuC.
  2-Oxo-5-methylthiopentanoic acid <=> Homomethionine. 2-Oxo-5-methylthiopentanoic acid + L-Amino acid <=> Homomethionine + 2-Oxo acid (R08622, EC 2.6.1.-). Catalysed by branched-chain amino acid aminotransferase: ilvE.
  L-Homocysteine <=> L-Methionine. 5-Methyltetrahydropteroyltri-L-glutamate + L-Homocysteine <=> Tetrahydropteroyltri-L-glutamate + L-Methionine (R04405, EC 2.1.1.14). Catalysed by 5-methyltetrahydropteroyltriglutamate--homocysteine methyltransferase: GNG26_11905, metE (GNG26_21190).
  L-Homocysteine <=> L-Methionine. S-Methyl-L-methionine + L-Homocysteine <=> 2 L-Methionine (R11063, EC 2.1.1.10). Catalysed by homocysteine S-methyltransferase: mmuM (GNG26_04320).
  D-Glycerate <=> 2-Phospho-D-glycerate. D-Glycerate + ATP <=> 2-Phospho-D-glycerate + ADP (R08572, EC 2.7.1.165). Catalysed by glycerate 2-kinase: GNG26_17760, garK (GNG26_19225); glycerate 2-kinase: GNG26_11460.
  2-Phospho-D-glycerate <=> Phosphoenolpyruvate. 2-Phospho-D-glycerate <=> Phosphoenolpyruvate + H2O (R00658, EC 4.2.1.11). Catalysed by enolase 1/2/3: GNG26_17730.
  2-Phospho-D-glycerate <=> 3-Phospho-D-glycerate (R01518, EC 5.4.2.11, 5.4.2.12). Catalysed by 2,3-bisphosphoglycerate-dependent phosphoglycerate mutase: gpmA (GNG26_06380); 2,3-bisphosphoglycerate-independent phosphoglycerate mutase: gpmM (GNG26_00585); 2,3-bisphosphoglycerate-dependent phosphoglycerate mutase: gpmB (GNG26_03040).
  Ammonia <=> Carbamoyl phosphate. ATP + Ammonia + HCO3- <=> ADP + Carbamoyl phosphate + H2O (R00150, EC 2.7.2.2). Catalysed by carbamate kinase: GNG26_17275.
  Ammonia <=> L-Glutamine. L-Glutamine + H2O <=> L-Glutamate + Ammonia (R00256, EC 3.5.1.2, 6.3.5.5). Catalysed by glutaminase: glsB (GNG26_10915); carbamoyl-phosphate synthase large subunit: carB; carbamoyl-phosphate synthase small subunit: carA.
  L-Proline <=> (S)-1-Pyrroline-5-carboxylate. L-Proline + NAD+ <=> (S)-1-Pyrroline-5-carboxylate + NADH + H+ (R01248, EC 1.5.1.2). Catalysed by pyrroline-5-carboxylate reductase: proC (GNG26_04495).
  L-Proline <=> (S)-1-Pyrroline-5-carboxylate. L-Proline + NADP+ <=> (S)-1-Pyrroline-5-carboxylate + NADPH + H+ (R01251, EC 1.5.1.2). Catalysed by pyrroline-5-carboxylate reductase: proC.
  L-Proline <=> (S)-1-Pyrroline-5-carboxylate. L-Proline + Quinone <=> (S)-1-Pyrroline-5-carboxylate + Hydroquinone (R01253, EC 1.5.5.2). Catalysed by RHH-type transcriptional regulator, proline utilization regulon repressor / proline dehydrogenase / delta 1-pyrroline-5-carboxylate dehydrogenase: putA (GNG26_07945).
  ATP + Glycerol <=> ADP + sn-Glycerol 3-phosphate (R00847, EC 2.7.1.30). Catalysed by glycerol kinase: GNG26_05330, glpK (GNG26_21670).
  Links Glycerol and Glycerone. Glycerol + NAD+ <=> Glycerone + NADH + H+ (R01034, EC 1.1.1.6). Catalysed by glycerol dehydrogenase: GNG26_21580.
  Links D-Glyceraldehyde and D-Glycerate. D-Glyceraldehyde + NAD+ + H2O <=> D-Glycerate + NADH + H+ (R01752, EC 1.2.1.3). Catalysed by aldehyde dehydrogenase (NAD+): GNG26_02560.
  Phosphatidate <=> CDP-diacylglycerol. CDP-diacylglycerol + H2O <=> CMP + Phosphatidate (R01797, EC 3.6.1.26). Catalysed by CDP-diacylglycerol pyrophosphatase: GNG26_21705.
  CDP-diacylglycerol <=> Phosphatidylserine. CDP-diacylglycerol + L-Serine <=> CMP + Phosphatidylserine (R01800, EC 2.7.8.8). Catalysed by CDP-diacylglycerol---serine O-phosphatidyltransferase: pssA (GNG26_16815).
  Phosphatidylserine <=> Phosphatidylethanolamine. Phosphatidylserine <=> Phosphatidylethanolamine + CO2 (R02055, EC 4.1.1.65). Catalysed by phosphatidylserine decarboxylase: psd (GNG26_01770).
  Phosphatidate <=> CDP-diacylglycerol. CTP + Phosphatidate <=> Diphosphate + CDP-diacylglycerol (R01799, EC 2.7.7.41). Catalysed by phosphatidate cytidylyltransferase: cdsA (GNG26_03825).
  Phosphatidate <=> 1-Acyl-sn-glycerol 3-phosphate. Phosphatidate + CoA <=> 1-Acyl-sn-glycerol 3-phosphate + Acyl-CoA (R02241, EC 2.3.1.51). Catalysed by 1-acyl-sn-glycerol-3-phosphate acyltransferase: plsC (GNG26_18755).
  1,2-Diacyl-sn-glycerol <=> Phosphatidate. ATP + 1,2-Diacyl-sn-glycerol <=> ADP + Phosphatidate (R02240, EC 2.7.1.107). Catalysed by diacylglycerol kinase (ATP): GNG26_01205.
